AGORA2 Escherichia coli O104 H4 str 11 4404: Glycerophospholipid metabolism (part 2 of 2)
Organism: Escherichia coli O104 H4 str 11 4404
205 reactions and 76 genes.

104. anteisoheptadecanoyl-phosphatidylserine decarboxylase, EC 4.1.1.65
   H+ + Phosphatidylserine (14-methyl-hexadecanoyl, anteiso-C17) -> CO2 + Phosphatidylethanolamine (14-methyl-hexadecanoyl, anteiso-C17)  (cytosol)
   Genes: EUHG_RS10735

105. isotetradecanoyl-glycerol-3-phosphate O-acyltransferase, EC 2.3.1.15
   Glycerol 3-phosphate + H+ + fa1coa,Iso-C14:0 CoA Isotetradecanoyl-CoA -> 1-isotetradecanoyl-sn-glycerol 3-phosphate (12-methyl-tridecanoyl, iso-C14) + CoA  (cytosol)
   Genes: (WP_001272796.1 or EUHG_RS11475) or (EUHG_RS16735 and EUHG_RS03285)

106. isotetradecanoyl-1-acylglycerol-3-phosphate O-acyltransferase, EC 2.3.1.51
   1-isotetradecanoyl-sn-glycerol 3-phosphate (12-methyl-tridecanoyl, iso-C14) + fa1coa,Iso-C14:0 CoA Isotetradecanoyl-CoA -> CoA + H+ + 1,2-diisotetradecanoyl-sn-glycerol 3-phosphate (12-methyl-tridecanoyl, iso-C14)  (cytosol)
   Genes: WP_000965703.1 or EUHG_RS16915

107. isotetradecanoyl-phosphatidate cytidylyltransferase, EC 2.7.7.41
   CTP + H+ + 1,2-diisotetradecanoyl-sn-glycerol 3-phosphate (12-methyl-tridecanoyl, iso-C14) -> CDP-1,2-diisotetradecanoylglycerol (12-methyl-tridecanoyl, iso-C14) + Diphosphate  (cytosol)
   Genes: EUHG_RS08710 or EUHG_RS01700 or WP_000922446.1

108. isotetradecanoyl-CDPdiacylglycerolsn-glycerol-3-phosphate 3-phosphatidyltransferase, EC 2.7.8.5
   CDP-1,2-diisotetradecanoylglycerol (12-methyl-tridecanoyl, iso-C14) + Glycerol 3-phosphate -> CMP + H+ + Phosphatidylglycerophosphate (12-methyltridecanoyl, iso-C14)  (cytosol)
   Genes: EUHG_RS22850 or WP_001160187.1 or EUHG_RS01705

109. isotetradecanoyl-Phosphatidylglycerophosphate phosphohydrolase, EC 3.1.3.27
   H2O + Phosphatidylglycerophosphate (12-methyltridecanoyl, iso-C14) -> Phosphatidylglycerol (12-methyltridecanoyl, iso-C14) + phosphate  (cytosol)
   Genes: (WP_000154044.1 or EUHG_RS07465) or (WP_001256538.1 or EUHG_RS02190)

110. isotetradecanoyl-CDPdiacylglycerol-serine O-phosphatidyltransferase, EC 2.7.8.8
   CDP-1,2-diisotetradecanoylglycerol (12-methyl-tridecanoyl, iso-C14) + L-serine -> CMP + H+ + Phosphatidylserine (12-methyl-tridecanoyl, iso-C14)  (cytosol)
   Genes: EUHG_RS19395

111. isotetradecanoyl-phosphatidylserine decarboxylase, EC 4.1.1.65
   H+ + Phosphatidylserine (12-methyl-tridecanoyl, iso-C14) -> CO2 + Phosphatidylethanolamine (12-methyl-tridecanoyl, iso-C14)  (cytosol)
   Genes: EUHG_RS10735

112. isopentadecanoyl-glycerol-3-phosphate O-acyltransferase, EC 2.3.1.15
   Glycerol 3-phosphate + H+ + fa3coa,Iso-C15:0 CoA Isopentadecanoyl-CoA -> 1-isopentadecanoyl-sn-glycerol 3-phosphate (13-methyl-tetradecanoyl, iso-C15) + CoA  (cytosol)
   Genes: (WP_001272796.1 or EUHG_RS11475) or (EUHG_RS16735 and EUHG_RS03285)

113. isopentadecanoyl-1-acylglycerol-3-phosphate O-acyltransferase, EC 2.3.1.51
   1-isopentadecanoyl-sn-glycerol 3-phosphate (13-methyl-tetradecanoyl, iso-C15) + fa3coa,Iso-C15:0 CoA Isopentadecanoyl-CoA -> CoA + H+ + 1,2-diisopentadecanoyl-sn-glycerol 3-phosphate (13-methyl-tetradecanoyl, iso-C15)  (cytosol)
   Genes: WP_000965703.1 or EUHG_RS16915

114. isopentadecanoyl-phosphatidate cytidylyltransferase, EC 2.7.7.41
   CTP + H+ + 1,2-diisopentadecanoyl-sn-glycerol 3-phosphate (13-methyl-tetradecanoyl, iso-C15) -> CDP-1,2-diisopentadecanoylglycerol (13-methyl-tetradecanoyl, iso-C15) + Diphosphate  (cytosol)
   Genes: WP_000922446.1 or EUHG_RS08710 or EUHG_RS01700

115. isopentadecanoyl-CDPdiacylglycerolsn-glycerol-3-phosphate 3-phosphatidyltransferase, EC 2.7.8.5
   CDP-1,2-diisopentadecanoylglycerol (13-methyl-tetradecanoyl, iso-C15) + Glycerol 3-phosphate -> CMP + H+ + Phosphatidylglycerophosphate (13-methyltetradecanoyl, iso-C15)  (cytosol)
   Genes: EUHG_RS01705 or WP_001160187.1 or EUHG_RS22850

116. isopentadecanoyl-Phosphatidylglycerophosphate phosphohydrolase, EC 3.1.3.27
   H2O + Phosphatidylglycerophosphate (13-methyltetradecanoyl, iso-C15) -> Phosphatidylglycerol (13-methyltetradecanoyl, iso-C15) + phosphate  (cytosol)
   Genes: (WP_000154044.1 or EUHG_RS07465) or (EUHG_RS02190 or WP_001256538.1)

117. isopentadecanoyl-CDPdiacylglycerol-serine O-phosphatidyltransferase, EC 2.7.8.8
   CDP-1,2-diisopentadecanoylglycerol (13-methyl-tetradecanoyl, iso-C15) + L-serine -> CMP + H+ + Phosphatidylserine (13-methyl-tetradecanoyl, iso-C15)  (cytosol)
   Genes: EUHG_RS19395

118. isopentadecanoyl-phosphatidylserine decarboxylase, EC 4.1.1.65
   H+ + Phosphatidylserine (13-methyl-tetradecanoyl, iso-C15) -> CO2 + Phosphatidylethanolamine (13-methyl-tetradecanoyl, iso-C15)  (cytosol)
   Genes: EUHG_RS10735

119. isohexadecanoyl-glycerol-3-phosphate O-acyltransferase, EC 2.3.1.15
   Glycerol 3-phosphate + H+ + fa6coa,Iso-C16:0 CoA Isohexadecanoyl-CoA -> 1-isohexadecanoyl-sn-glycerol 3-phosphate (14-methyl-pentadecanoyl, iso-C16) + CoA  (cytosol)
   Genes: (EUHG_RS11475 or WP_001272796.1) or (EUHG_RS03285 and EUHG_RS16735)

120. isohexadecanoyl-1-acylglycerol-3-phosphate O-acyltransferase, EC 2.3.1.51
   1-isohexadecanoyl-sn-glycerol 3-phosphate (14-methyl-pentadecanoyl, iso-C16) + fa6coa,Iso-C16:0 CoA Isohexadecanoyl-CoA -> CoA + H+ + 1,2-diisohexadecanoyl-sn-glycerol 3-phosphate (14-methyl-pentadecanoyl, iso-C16)  (cytosol)
   Genes: EUHG_RS16915 or WP_000965703.1

121. isohexadecanoyl-phosphatidate cytidylyltransferase, EC 2.7.7.41
   CTP + H+ + 1,2-diisohexadecanoyl-sn-glycerol 3-phosphate (14-methyl-pentadecanoyl, iso-C16) -> CDP-1,2-diisohexadecanoylglycerol (14-methyl-pentadecanoyl, iso-C16) + Diphosphate  (cytosol)
   Genes: EUHG_RS01700 or EUHG_RS08710 or WP_000922446.1

122. isohexadecanoyl-CDPdiacylglycerolsn-glycerol-3-phosphate 3-phosphatidyltransferase, EC 2.7.8.5
   CDP-1,2-diisohexadecanoylglycerol (14-methyl-pentadecanoyl, iso-C16) + Glycerol 3-phosphate -> CMP + H+ + Phosphatidylglycerophosphate (14-methylpentadecanoyl, iso-C16)  (cytosol)
   Genes: EUHG_RS22850 or WP_001160187.1 or EUHG_RS01705

123. isohexadecanoyl-Phosphatidylglycerophosphate phosphohydrolase, EC 3.1.3.27
   H2O + Phosphatidylglycerophosphate (14-methylpentadecanoyl, iso-C16) -> Phosphatidylglycerol (14-methylpentadecanoyl, iso-C16) + phosphate  (cytosol)
   Genes: (EUHG_RS07465 or WP_000154044.1) or (EUHG_RS02190 or WP_001256538.1)

124. isohexadecanoyl-CDPdiacylglycerol-serine O-phosphatidyltransferase, EC 2.7.8.8
   CDP-1,2-diisohexadecanoylglycerol (14-methyl-pentadecanoyl, iso-C16) + L-serine -> CMP + H+ + Phosphatidylserine (14-methyl-pentadecanoyl, iso-C16)  (cytosol)
   Genes: EUHG_RS19395

125. isohexadecanoyl-phosphatidylserine decarboxylase, EC 4.1.1.65
   H+ + Phosphatidylserine (14-methyl-pentadecanoyl, iso-C16) -> CO2 + Phosphatidylethanolamine (14-methyl-pentadecanoyl, iso-C16)  (cytosol)
   Genes: EUHG_RS10735

126. isoheptadecanoyl-glycerol-3-phosphate O-acyltransferase, EC 2.3.1.15
   Glycerol 3-phosphate + fa11coa, Iso-C17:0 CoA Isoheptadecanoyl-CoA -> 1-isoheptadecanoyl-sn-glycerol 3-phosphate (15-methyl-hexadecanoyl, iso-C17) + CoA  (cytosol)
   Genes: (EUHG_RS11475 or WP_001272796.1) or (EUHG_RS16735 and EUHG_RS03285)

127. isoheptadecanoyl-1-acylglycerol-3-phosphate O-acyltransferase, EC 2.3.1.51
   1-isoheptadecanoyl-sn-glycerol 3-phosphate (15-methyl-hexadecanoyl, iso-C17) + fa11coa, Iso-C17:0 CoA Isoheptadecanoyl-CoA -> CoA + 1,2-diisoheptadecanoyl-sn-glycerol 3-phosphate (15-methyl-hexadecanoyl, iso-C17)  (cytosol)
   Genes: EUHG_RS16915 or WP_000965703.1

128. isoheptadecanoyl-phosphatidate cytidylyltransferase, EC 2.7.7.41
   CTP + H+ + 1,2-diisoheptadecanoyl-sn-glycerol 3-phosphate (15-methyl-hexadecanoyl, iso-C17) -> CDP-1,2-diisoheptadecanoylglycerol (15-methyl-hexadecanoyl, iso-C17) + Diphosphate  (cytosol)
   Genes: EUHG_RS01700 or EUHG_RS08710 or WP_000922446.1

129. isoheptadecanoyl-CDPdiacylglycerolsn-glycerol-3-phosphate 3-phosphatidyltransferase, EC 2.7.8.5
   CDP-1,2-diisoheptadecanoylglycerol (15-methyl-hexadecanoyl, iso-C17) + Glycerol 3-phosphate -> CMP + H+ + Phosphatidylglycerophosphate (15-methyl-hexadecanoyl, iso-C17)  (cytosol)
   Genes: EUHG_RS01705 or WP_001160187.1 or EUHG_RS22850

130. isoheptadecanoyl-Phosphatidylglycerophosphate phosphohydrolase, EC 3.1.3.27
   H2O + Phosphatidylglycerophosphate (15-methyl-hexadecanoyl, iso-C17) -> Phosphatidylglycerol (15-methyl-hexadecanoyl, iso-C17) + phosphate  (cytosol)
   Genes: (EUHG_RS07465 or WP_000154044.1) or (EUHG_RS02190 or WP_001256538.1)

131. isoheptadecanoyl-CDPdiacylglycerol-serine O-phosphatidyltransferase, EC 2.7.8.8
   CDP-1,2-diisoheptadecanoylglycerol (15-methyl-hexadecanoyl, iso-C17) + L-serine -> CMP + H+ + Phosphatidylserine (15-methyl-hexadecanoyl, iso-C17)  (cytosol)
   Genes: EUHG_RS19395

132. isoheptadecanoyl-phosphatidylserine decarboxylase, EC 4.1.1.65
   H+ + Phosphatidylserine (15-methyl-hexadecanoyl, iso-C17) -> CO2 + Phosphatidylethanolamine (15-methyl-hexadecanoyl, iso-C17)  (cytosol)
   Genes: EUHG_RS10735

133. Glycerol-3-Phosphate Dehydrogenase (NAD), EC 1.1.1.94
   Glycerol 3-phosphate + NAD+ <-> Dihydroxyacetone phosphate + H+ + NADH  (cytosol)
   Genes: EUHG_RS13935 or EUHG_RS13935

134. Alkaline Phosphatase, EC 3.1.3.1
   Dihydroxyacetone phosphate + H2O -> glycerone + phosphate  (cytosol)
   Genes: WP_001351506.1 or EUHG_RS07630

135. Acyl-CoA:glycerone-phosphate O-acyltransferase
   Acyl coenzyme A + Dihydroxyacetone phosphate <-> 1-acylglycerone 3-phosphate(2-) + CoA + H+  (cytosol)
   Genes: WP_001122789.1 or EUHG_RS11635

136. glycerol-3-phosphate dehydrogenase (NADP), EC 1.1.1.94
   Glycerol 3-phosphate + NADP+ -> Dihydroxyacetone phosphate + H+ + NADPH  (cytosol)
   Genes: EUHG_RS13935 or EUHG_RS13935

137. glycerol-3-phosphate dehydrogenase (ubiquinone-8), EC 1.1.99.5
   Glycerol 3-phosphate + Ubiquinone-8 -> Dihydroxyacetone phosphate + Ubiquinol-8  (cytosol)
   Genes: WP_000448139.1

138. glycerol-3-phosphate dehydrogenase (menaquinone-8), EC 1.1.99.5
   Glycerol 3-phosphate + Menaquinone 8 -> Dihydroxyacetone phosphate + Menaquinol 8  (cytosol)
   Genes: EUHG_RS15010 or ((WP_000857257.1 or EUHG_RS21145) and (EUHG_RS21140 or WP_001209921.1))

139. glycerol-3-phosphate dehydrogenase (demethylmenaquinone-8), EC 1.1.99.5
   2-Demethylmenaquinone 8 + Glycerol 3-phosphate -> 2-Demethylmenaquinol 8 + Dihydroxyacetone phosphate  (cytosol)
   Genes: EUHG_RS15010 or ((EUHG_RS21145 or WP_000857257.1) and (EUHG_RS21140 or WP_001209921.1))

140. glycerol 3 phosphate dehydrogenase FAD irreversible
   FAD + Glycerol 3-phosphate -> Dihydroxyacetone phosphate + FADH2  (cytosol)
   Genes: (EUHG_RS21140 or WP_001209921.1) or EUHG_RS15010 or (WP_000857257.1 or EUHG_RS21145) or WP_000448139.1

141. Glycerol:NADP+ Oxidoreductase, EC 1.1.1.72
   Glycerol + NADP+ <-> D-Glyceraldehyde + H+ + NADPH  (cytosol)
   Genes: WP_001058807.1

142. Phosphatidylserine syntase (n-C14:0), EC 2.7.8.8
   CDP-1,2-ditetradecanoylglycerol + L-serine -> CMP + H+ + phosphatidylserine (ditetradecanoyl, n-C14:0)  (cytosol)
   Genes: EUHG_RS19395

143. Phosphatidylserine decarboxylase (n-C14:0), EC 4.1.1.65
   H+ + phosphatidylserine (ditetradecanoyl, n-C14:0) -> CO2 + phosphatidylethanolamine (ditetradecanoyl, n-C14:0)  (cytosol)
   Genes: EUHG_RS10735

144. N-Acyl-L-amino-acid amidohydrolase
   N-Acyl-L-amino acid + H2O <-> R total + H+ + L-2-Amino acid  (cytosol)
   Genes: WP_001277801.1

145. 6-carboxyhexanoate-CoA ligase, EC 6.2.1.14
   ATP + CoA + Pimelate -> AMP + Pimeloyl-CoA + Diphosphate  (cytosol)

146. diacylglycerol kinase (n-C12:0), EC 2.7.1.107
   1,2-Diacyl-sn-glycerol (didodecanoyl, n-C12:0) + ATP -> ADP + H+ + 1,2-didodecanoyl-sn-glycerol 3-phosphate  (cytosol)
   Genes: EUHG_RS11470 or WP_000002907.1

147. diacylglycerol kinase (n-C14:0), EC 2.7.1.107
   1,2-Diacyl-sn-glycerol (ditetradecanoyl, n-C14:0) + ATP -> ADP + H+ + 1,2-ditetradecanoyl-sn-glycerol 3-phosphate  (cytosol)
   Genes: EUHG_RS11470 or WP_000002907.1

148. diacylglycerol kinase (n-C14:1), EC 2.7.1.107
   1,2-Diacyl-sn-glycerol (ditetradec-7-enoyl, n-C14:1) + ATP -> ADP + H+ + 1,2-ditetradec-7-enoyl-sn-glycerol 3-phosphate  (cytosol)
   Genes: WP_000002907.1 or EUHG_RS11470

149. diacylglycerol kinase (n-C16:0), EC 2.7.1.107
   1,2-Diacyl-sn-glycerol (dihexadecanoyl, n-C16:0) + ATP -> ADP + H+ + 1,2-dihexadecanoyl-sn-glycerol 3-phosphate  (cytosol)
   Genes: EUHG_RS11470 or WP_000002907.1

150. diacylglycerol kinase (n-C16:1), EC 2.7.1.107
   1,2-Diacyl-sn-glycerol (dihexadec-9-enoyl, n-C16:1) + ATP -> ADP + H+ + 1,2-dihexadec-9-enoyl-sn-glycerol 3-phosphate  (cytosol)
   Genes: WP_000002907.1 or EUHG_RS11470

151. diacylglycerol kinase (n-C18:0), EC 2.7.1.107
   1,2-Diacyl-sn-glycerol (dioctadecanoyl, n-C18:0) + ATP -> ADP + H+ + 1,2-dioctadecanoyl-sn-glycerol 3-phosphate  (cytosol)
   Genes: EUHG_RS11470 or WP_000002907.1

152. diacylglycerol kinase (n-C18:1), EC 2.7.1.107
   1,2-Diacyl-sn-glycerol (dioctadec-11-enoyl, n-C18:1) + ATP -> ADP + H+ + 1,2-dioctadec-11-enoyl-sn-glycerol 3-phosphate  (cytosol)
   Genes: EUHG_RS11470 or WP_000002907.1

153. Ethanolamine-Phosphate Cytidylyltransferase, EC 2.7.7.14
   (2-Aminoethyl)phosphonate + CTP + H+ -> CMP-2-aminoethylphosphonate + Diphosphate  (cytosol)
   Genes: EUHG_RS06455

154. Glycerophosphodiester Phosphodiesterase (Glycerophosphocholine), EC 3.1.4.2, 3.1.4.46
   sn-Glycero-3-phosphocholine + H2O -> Choline + Glycerol 3-phosphate + H+  (cytosol)
   Genes: (WP_000779084.1 or WP_000073609.1 or EUHG_RS14895) or EUHG_RS21155

155. Choline dehydrogenase (NADP)
   Choline + NADP+ <-> betaine aldehyde + H+ + NADPH  (cytosol)
   Genes: EUHG_RS02650 or WP_001386983.1 or WP_000061766.1 or EUHG_RS14040 or EUHG_RS01370 or WP_000737352.1 or EUHG_RS10200 or EUHG_RS28975 or EUHG_RS07875 or EUHG_RS12325

156. Phosphatidylcholine:Sterol O-Acyltransferase, EC 2.3.1.43
   cholesterol + Phosphatidylcholine -> lysophosphatidylcholine + cholesterol ester  (cytosol)
   Genes: WP_000524972.1 or WP_000118840.1 or EUHG_RS05550

157. Lysolecithin 2,3-acylmutase
   2-Acyl-Sn-Glycero-3-Phosphocholine <-> lysophosphatidylcholine  (cytosol)
   Genes: EUHG_RS16150 or WP_000071141.1

158. anteisoheptadecanoyl-Diacylglycerol kinase, EC 2.7.1.107
   1,2-Dianteisoheptadecanoyl-sn-glycerol + ATP -> ADP + H+ + 1,2-dianteisoheptadecanoyl-sn-glycerol 3-phosphate (14-methyl-hexadecanoyl, anteiso-C17)  (cytosol)
   Genes: EUHG_RS11470 or WP_000002907.1

159. anteisopentadecanoyl-Diacylglycerol kinase, EC 2.7.1.107
   1,2-Dianteisopentadecanoyl-sn-glycerol + ATP -> ADP + H+ + 1,2-dianteisopentadecanoyl-sn-glycerol 3-phosphate (12-methyl-tetradecanoyl, anteiso-C15)  (cytosol)
   Genes: WP_000002907.1 or EUHG_RS11470

160. isoheptadecanoyl-Diacylglycerol kinase, EC 2.7.1.107
   1,2-Diisoheptadecanoyl-sn-glycerol + ATP -> ADP + H+ + 1,2-diisoheptadecanoyl-sn-glycerol 3-phosphate (15-methyl-hexadecanoyl, iso-C17)  (cytosol)
   Genes: EUHG_RS11470 or WP_000002907.1

161. isohexadecanoyl-Diacylglycerol kinase, EC 2.7.1.107
   1,2-Diisohexadecanoyl-sn-glycerol + ATP -> ADP + H+ + 1,2-diisohexadecanoyl-sn-glycerol 3-phosphate (14-methyl-pentadecanoyl, iso-C16)  (cytosol)
   Genes: WP_000002907.1 or EUHG_RS11470

162. isopentadecanoyl-Diacylglycerol kinase, EC 2.7.1.107
   1,2-Diisopentadecanoyl-sn-glycerol + ATP -> ADP + H+ + 1,2-diisopentadecanoyl-sn-glycerol 3-phosphate (13-methyl-tetradecanoyl, iso-C15)  (cytosol)
   Genes: WP_000002907.1 or EUHG_RS11470

163. isotetradecanoyl-Diacylglycerol kinase, EC 2.7.1.107
   1,2-Diisotetradecanoyl-sn-glycerol + ATP -> ADP + H+ + 1,2-diisotetradecanoyl-sn-glycerol 3-phosphate (12-methyl-tridecanoyl, iso-C14)  (cytosol)
   Genes: WP_000002907.1 or EUHG_RS11470

164. Lysophospholipase L1 (2-acylglycerophosphoethanolamine, n-C12:0), EC 3.1.1.5
   1-Acyl-sn-glycero-3-phosphoethanolamine (n-C12:0) + H2O -> laurate + sn-Glycero-3-phosphoethanolamine + H+  (cytosol)
   Genes: EUHG_RS12585 or WP_000487654.1

165. Glycerophosphodiester phosphodiesterase (Glycerophosphoethanolamine), EC 3.1.4.46
   sn-Glycero-3-phosphoethanolamine + H2O -> Ethanolamine + Glycerol 3-phosphate + H+  (cytosol)
   Genes: (WP_000779084.1 or WP_000073609.1 or EUHG_RS14895) or EUHG_RS21155

166. Lysophospholipase L1 (2-acylglycerophosphoethanolamine, n-C14:0), EC 3.1.1.5
   1-Acyl-sn-glycero-3-phosphoethanolamine (n-C14:0) + H2O -> sn-Glycero-3-phosphoethanolamine + H+ + tetradecanoate (n-C14:0)  (cytosol)
   Genes: WP_000487654.1 or EUHG_RS12585

167. Lysophospholipase L1 (2-acylglycerophosphoethanolamine, n-C14:1), EC 3.1.1.5
   1-Acyl-sn-glycero-3-phosphoethanolamine (n-C14:1) + H2O -> sn-Glycero-3-phosphoethanolamine + H+ + tetradecenoate (n-C14:1)  (cytosol)
   Genes: EUHG_RS12585 or WP_000487654.1

168. Lysophospholipase L1 (2-acylglycerophosphoethanolamine, n-C16:0), EC 3.1.1.5
   1-Acyl-sn-glycero-3-phosphoethanolamine (n-C16:0) + H2O -> sn-Glycero-3-phosphoethanolamine + H+ + Hexadecanoate (n-C16:0)  (cytosol)
   Genes: WP_000487654.1 or EUHG_RS12585

169. Lysophospholipase L1 (2-acylglycerophosphoethanolamine, n-C16:1), EC 3.1.1.5
   1-Acyl-sn-glycero-3-phosphoethanolamine (n-C16:1) + H2O -> sn-Glycero-3-phosphoethanolamine + H+ + Hexadecenoate (n-C16:1)  (cytosol)
   Genes: WP_000487654.1 or EUHG_RS12585

170. Lysophospholipase L1 (2-acylglycerophosphoethanolamine, n-C18:0), EC 3.1.1.5
   1-Acyl-sn-glycero-3-phosphoethanolamine (n-C18:0) + H2O -> sn-Glycero-3-phosphoethanolamine + H+ + octadecanoate (n-C18:0)  (cytosol)
   Genes: WP_000487654.1 or EUHG_RS12585

171. Lysophospholipase L1 (2-acylglycerophosphoethanolamine, n-C18:1), EC 3.1.1.5
   1-Acyl-sn-glycero-3-phosphoethanolamine (n-C18:1) + H2O -> sn-Glycero-3-phosphoethanolamine + H+ + octadecenoate (n-C18:1)  (cytosol)
   Genes: EUHG_RS12585 or WP_000487654.1

172. Lysophospholipase L1 (2-acylglycerophosphoglycerol, n-C12:0), EC 3.1.1.5
   1-Acyl-sn-glycero-3-phosphoglycerol (n-C12:0) + H2O -> laurate + Glycerophosphoglycerol + H+  (cytosol)
   Genes: EUHG_RS12585 or WP_000487654.1

173. Glycerophosphodiester phosphodiesterase (Glycerophosphoglycerol), EC 3.1.4.46
   Glycerophosphoglycerol + H2O -> Glycerol 3-phosphate + Glycerol + H+  (cytosol)
   Genes: (WP_000779084.1 or WP_000073609.1 or EUHG_RS14895) or EUHG_RS21155

174. Lysophospholipase L1 (2-acylglycerophosphoglycerol, n-C14:0), EC 3.1.1.5
   1-Acyl-sn-glycero-3-phosphoglycerol (n-C14:0) + H2O -> Glycerophosphoglycerol + H+ + tetradecanoate (n-C14:0)  (cytosol)
   Genes: WP_000487654.1 or EUHG_RS12585

175. Lysophospholipase L1 (2-acylglycerophosphoglycerol, n-C14:1), EC 3.1.1.5
   1-Acyl-sn-glycero-3-phosphoglycerol (n-C14:1) + H2O -> Glycerophosphoglycerol + H+ + tetradecenoate (n-C14:1)  (cytosol)
   Genes: WP_000487654.1 or EUHG_RS12585

176. Lysophospholipase L1 (2-acylglycerophosphoglycerol, n-C16:0), EC 3.1.1.5
   1-Acyl-sn-glycero-3-phosphoglycerol (n-C16:0) + H2O -> Glycerophosphoglycerol + H+ + Hexadecanoate (n-C16:0)  (cytosol)
   Genes: EUHG_RS12585 or WP_000487654.1

177. Lysophospholipase L1 (2-acylglycerophosphoglycerol, n-C16:1), EC 3.1.1.5
   1-Acyl-sn-glycero-3-phosphoglycerol (n-C16:1) + H2O -> Glycerophosphoglycerol + H+ + Hexadecenoate (n-C16:1)  (cytosol)
   Genes: EUHG_RS12585 or WP_000487654.1

178. Lysophospholipase L1 (2-acylglycerophosphoglycerol, n-C18:0), EC 3.1.1.5
   1-Acyl-sn-glycero-3-phosphoglycerol (n-C18:0) + H2O -> Glycerophosphoglycerol + H+ + octadecanoate (n-C18:0)  (cytosol)
   Genes: EUHG_RS12585 or WP_000487654.1

179. Lysophospholipase L1 (2-acylglycerophosphoglycerol, n-C18:1), EC 3.1.1.5
   1-Acyl-sn-glycero-3-phosphoglycerol (n-C18:1) + H2O -> Glycerophosphoglycerol + H+ + octadecenoate (n-C18:1)  (cytosol)
   Genes: WP_000487654.1 or EUHG_RS12585

180. Lysophospholipase L2 (2-acylglycerophosphotidate, n-C12:0), EC 3.1.1.5
   2-dodecanoyl-sn-glycerol 3-phosphate + H2O -> laurate + Glycerol 3-phosphate + 2 H+  (cytosol)
   Genes: WP_000487654.1 or EUHG_RS12585

181. Lysophospholipase L2 (2-acylglycerophosphotidate, n-C14:0), EC 3.1.1.5
   2-tetradecanoyl-sn-glycerol 3-phosphate + H2O -> Glycerol 3-phosphate + 2 H+ + tetradecanoate (n-C14:0)  (cytosol)
   Genes: WP_000487654.1 or EUHG_RS12585

182. Lysophospholipase L2 (2-acylglycerophosphotidate, n-C14:1), EC 3.1.1.5
   2-tetradec-7-enoyl-sn-glycerol 3-phosphate + H2O -> Glycerol 3-phosphate + 2 H+ + tetradecenoate (n-C14:1)  (cytosol)
   Genes: EUHG_RS12585 or WP_000487654.1

183. Lysophospholipase L2 (2-acylglycerophosphotidate, n-C16:0), EC 3.1.1.5
   2-hexadecanoyl-sn-glycerol 3-phosphate + H2O -> Glycerol 3-phosphate + 2 H+ + Hexadecanoate (n-C16:0)  (cytosol)
   Genes: EUHG_RS12585 or WP_000487654.1

184. Lysophospholipase L2 (2-acylglycerophosphotidate, n-C16:1), EC 3.1.1.5
   2-hexadec-9-enoyl-sn-glycerol 3-phosphate + H2O -> Glycerol 3-phosphate + 2 H+ + Hexadecenoate (n-C16:1)  (cytosol)
   Genes: EUHG_RS12585 or WP_000487654.1

185. Lysophospholipase L2 (2-acylglycerophosphotidate, n-C18:0), EC 3.1.1.5
   2-octadecanoyl-sn-glycerol 3-phosphate + H2O -> Glycerol 3-phosphate + 2 H+ + octadecanoate (n-C18:0)  (cytosol)
   Genes: WP_000487654.1 or EUHG_RS12585

186. Lysophospholipase L2 (2-acylglycerophosphotidate, n-C18:1), EC 3.1.1.5
   2-octadec-11-enoyl-sn-glycerol 3-phosphate + H2O -> Glycerol 3-phosphate + 2 H+ + octadecenoate (n-C18:1)  (cytosol)
   Genes: WP_000487654.1 or EUHG_RS12585

187. Lysophospholipase L2 (2-acylglycerophosphoethanolamine, n-C12:0), EC 3.1.1.5
   2-Acyl-sn-glycero-3-phosphoethanolamine (n-C12:0) + H2O -> laurate + sn-Glycero-3-phosphoethanolamine + H+  (cytosol)
   Genes: EUHG_RS12585 or WP_000487654.1

188. Lysophospholipase L2 (2-acylglycerophosphoethanolamine, n-C14:0), EC 3.1.1.5
   2-Acyl-sn-glycero-3-phosphoethanolamine (n-C14:0) + H2O -> sn-Glycero-3-phosphoethanolamine + H+ + tetradecanoate (n-C14:0)  (cytosol)
   Genes: EUHG_RS12585 or WP_000487654.1

189. Lysophospholipase L2 (2-acylglycerophosphoethanolamine, n-C14:1), EC 3.1.1.5
   2-Acyl-sn-glycero-3-phosphoethanolamine (n-C14:1) + H2O -> sn-Glycero-3-phosphoethanolamine + H+ + tetradecenoate (n-C14:1)  (cytosol)
   Genes: EUHG_RS12585 or WP_000487654.1

190. Lysophospholipase L2 (2-acylglycerophosphoethanolamine, n-C16:0), EC 3.1.1.5
   2-Acyl-sn-glycero-3-phosphoethanolamine (n-C16:0) + H2O -> sn-Glycero-3-phosphoethanolamine + H+ + Hexadecanoate (n-C16:0)  (cytosol)
   Genes: WP_000487654.1 or EUHG_RS12585

191. Lysophospholipase L2 (2-acylglycerophosphoethanolamine, n-C16:1), EC 3.1.1.5
   2-Acyl-sn-glycero-3-phosphoethanolamine (n-C16:1) + H2O -> sn-Glycero-3-phosphoethanolamine + H+ + Hexadecenoate (n-C16:1)  (cytosol)
   Genes: EUHG_RS12585 or WP_000487654.1

192. Lysophospholipase L2 (2-acylglycerophosphoethanolamine, n-C18:0), EC 3.1.1.5
   2-Acyl-sn-glycero-3-phosphoethanolamine (n-C18:0) + H2O -> sn-Glycero-3-phosphoethanolamine + H+ + octadecanoate (n-C18:0)  (cytosol)
   Genes: WP_000487654.1 or EUHG_RS12585

193. Lysophospholipase L2 (2-acylglycerophosphoethanolamine, n-C18:1), EC 3.1.1.5
   2-Acyl-sn-glycero-3-phosphoethanolamine (n-C18:1) + H2O -> sn-Glycero-3-phosphoethanolamine + H+ + octadecenoate (n-C18:1)  (cytosol)
   Genes: WP_000487654.1 or EUHG_RS12585

194. Lysophospholipase L2 (2-acylglycerophosphoglycerol, n-C12:0), EC 3.1.1.5
   2-Acyl-sn-glycero-3-phosphoglycerol (n-C12:0) + H2O -> laurate + Glycerophosphoglycerol + H+  (cytosol)
   Genes: EUHG_RS12585 or WP_000487654.1

195. Lysophospholipase L2 (2-acylglycerophosphoglycerol, n-C14:0), EC 3.1.1.5
   2-Acyl-sn-glycero-3-phosphoglycerol (n-C14:0) + H2O -> Glycerophosphoglycerol + H+ + tetradecanoate (n-C14:0)  (cytosol)
   Genes: WP_000487654.1 or EUHG_RS12585

196. Lysophospholipase L2 (2-acylglycerophosphoglycerol, n-C14:1), EC 3.1.1.5
   2-Acyl-sn-glycero-3-phosphoglycerol (n-C14:1) + H2O -> Glycerophosphoglycerol + H+ + tetradecenoate (n-C14:1)  (cytosol)
   Genes: WP_000487654.1 or EUHG_RS12585

197. Lysophospholipase L2 (2-acylglycerophosphoglycerol, n-C16:0), EC 3.1.1.5
   2-Acyl-sn-glycero-3-phosphoglycerol (n-C16:0) + H2O -> Glycerophosphoglycerol + H+ + Hexadecanoate (n-C16:0)  (cytosol)
   Genes: WP_000487654.1 or EUHG_RS12585

198. Lysophospholipase L2 (2-acylglycerophosphoglycerol, n-C16:1), EC 3.1.1.5
   2-Acyl-sn-glycero-3-phosphoglycerol (n-C16:1) + H2O -> Glycerophosphoglycerol + H+ + Hexadecenoate (n-C16:1)  (cytosol)
   Genes: EUHG_RS12585 or WP_000487654.1

199. Lysophospholipase L2 (2-acylglycerophosphoglycerol, n-C18:0), EC 3.1.1.5
   2-Acyl-sn-glycero-3-phosphoglycerol (n-C18:0) + H2O -> Glycerophosphoglycerol + H+ + octadecanoate (n-C18:0)  (cytosol)
   Genes: EUHG_RS12585 or WP_000487654.1

200. Lysophospholipase L2 (2-acylglycerophosphoglycerol, n-C18:1), EC 3.1.1.5
   2-Acyl-sn-glycero-3-phosphoglycerol (n-C18:1) + H2O -> Glycerophosphoglycerol + H+ + octadecenoate (n-C18:1)  (cytosol)
   Genes: WP_000487654.1 or EUHG_RS12585

201. Serine-phosphoethanolamine ethanolaminephosphohydrolase
   H2O + Serine phosphoethanolamine <-> O-phosphonatoethanaminium(1-) + H+ + L-serine  (cytosol)
   Genes: EUHG_RS16860

202. Phosphoethanolamine Cytidyltransferase, EC 2.7.7.14
   CTP + O-phosphonatoethanaminium(1-) + H+ -> CDP-ethanolamine(1-) + Diphosphate  (cytosol)
   Genes: EUHG_RS06455

203. Alkyl Acylglycerol Phosphoethanolamine Transferase
   1-alkyl 2-acylglycerol + CDP-ethanolamine(1-) + H+ -> 1-alkyl 2-acylglycerol 3-phosphoethanolamine + CMP + H2O  (cytosol)
   Genes: WP_000964131.1 or EUHG_RS09130

204. S-Adenosyl-L-Methionine:Ethanolamine-Phosphate N-Methyltransferase, EC 2.1.1.103
   S-Adenosyl-L-methionine + O-phosphonatoethanaminium(1-) <-> N-methylethanolaminium phosphate(1-) + S-Adenosyl-L-homocysteine + H+  (cytosol)
   Genes: WP_000139040.1

205. CTP:N-methylethanolamine-phosphate cytidylyltransferase
   N-methylethanolaminium phosphate(1-) + CTP + H+ <-> CDP-N-methylethanolamine + Diphosphate  (cytosol)
   Genes: EUHG_RS18710 or WP_000246138.1